P2_F11 (Mvgnu/glyclact): ATP-driven transport
Organism: an organism or community that the file does not name
10 reactions and 2 genes.
The model file names no subsystems; reactions are grouped by the subsystem or pathway that their identifiers have in BiGG, VMH, KEGG or MetaCyc, so a group may be only a fragment of its pathway.

1. L-arginine transport via ABC system (ARGabc), EC 3.6.3.21
   L-Arginine [extracellular space] + ATP [cytosol] + H2O [cytosol] → ADP [cytosol] + L-Arginine [cytosol] + H+ [cytosol] + Phosphate [cytosol]
   Genes: PLHLHKII_00194
   Rhea 29879, 29880; MetaNetX MNXR95952

2. L-asparagine transport via ABC system (ASNabc)
   L-Asparagine [extracellular space] + ATP [cytosol] + H2O [cytosol] → ADP [cytosol] + L-Asparagine [cytosol] + H+ [cytosol] + Phosphate [cytosol]
   Genes: PLHLHKII_00194
   MetaNetX MNXR96065

3. Glycine transport via ABC system (GLYabc)
   ATP [cytosol] + Glycine [extracellular space] + H2O [cytosol] → ADP [cytosol] + Glycine [cytosol] + H+ [cytosol] + Phosphate [cytosol]
   Genes: PLHLHKII_00194
   MetaNetX MNXR100367

4. L-lysine transport via ABC system (LYSabc), EC 3.6.3.21
   ATP [cytosol] + H2O [cytosol] + L-Lysine [extracellular space] → ADP [cytosol] + H+ [cytosol] + L-Lysine [cytosol] + Phosphate [cytosol]
   Genes: PLHLHKII_00194
   Rhea 29887, 29888; MetaNetX MNXR101265

5. NAabc
   ATP [cytosol] + H2O [cytosol] + Sodium [extracellular space] → ADP [cytosol] + H+ [cytosol] + Sodium [cytosol] + Phosphate [cytosol]
   Genes: PLHLHKII_01066

6. PHEabc
   ATP [cytosol] + H2O [cytosol] + L-Phenylalanine [extracellular space] → ADP [cytosol] + H+ [cytosol] + L-Phenylalanine [cytosol] + Phosphate [cytosol]
   Genes: PLHLHKII_00194

7. L-serine transport via ABC system (SERabc)
   ATP [cytosol] + H2O [cytosol] + L-Serine [extracellular space] → ADP [cytosol] + H+ [cytosol] + Phosphate [cytosol] + L-Serine [cytosol]
   Genes: PLHLHKII_00194
   MetaNetX MNXR104351

8. L-threonine transport via ABC system (THRabc)
   ATP [cytosol] + H2O [cytosol] + L-Threonine [extracellular space] → ADP [cytosol] + H+ [cytosol] + Phosphate [cytosol] + L-Threonine [cytosol]
   Genes: PLHLHKII_00194
   MetaNetX MNXR104849

9. TRPabc
   ATP [cytosol] + H2O [cytosol] + L-Tryptophan [extracellular space] → ADP [cytosol] + H+ [cytosol] + Phosphate [cytosol] + L-Tryptophan [cytosol]
   Genes: PLHLHKII_00194

10. TYRabc
   ATP [cytosol] + H2O [cytosol] + L-Tyrosine [extracellular space] → ADP [cytosol] + H+ [cytosol] + Phosphate [cytosol] + L-Tyrosine [cytosol]
   Genes: PLHLHKII_00194